Benzoxazinoid biosynthesis in Pseudomonas fluorescens (strain Pf-5 / ATCC BAA-477)
Subsystem of Path2Models BMID000000140239, a genome-scale metabolic model of Pseudomonas fluorescens (strain Pf-5 / ATCC BAA-477). It holds 1 reaction and 1 gene.
The model assigns no subsystems; reactions are grouped by the KEGG pathway of their KEGG reaction, so a group may be only a fragment of its pathway. Arrows are two-way because the pipeline did not curate directions.

- indole + D-glyceraldehyde 3-phosphate ⇌ (1S,2R)-1-C-(indol-3-yl)glycerol 3-phosphate(2-) in the intracellular. (1S,2R)-1-C-(indol-3-yl)glycerol 3-phosphate D-glyceraldehyde-3-phosphate-lyase (EC 4.1.2.8, 4.2.1.20), encoded by PFL_0036.